bin4.mdl (vicru93/Community-scale-metabolic-modelling-in-AD): Cofactor and Prosthetic Group Biosynthesis
Organism: an organism or community that the file does not name
8 reactions and 6 genes.
The model file names no subsystems; reactions are grouped by the subsystem or pathway that their identifiers have in BiGG, VMH, KEGG or MetaCyc, so a group may be only a fragment of its pathway.

reaction | equation | compartment | EC | gene rule | PMID
4-amino-2-methyl-5-phosphomethylpyrimidine synthetase | H2O + NAD + AIR <=> NADH + 2 Formate + 4 H+ + 4-Amino-5-phosphomethyl-2-methylpyrimidine | cytosol | - | Acholeplasmataceae_bacterium.CDS.1199 and Acholeplasmataceae_bacterium.CDS.1199_mRNA and Acholeplasmataceae_bacterium.CDS.942 and Acholeplasmataceae_bacterium.CDS.942_mRNA | -
Cobalt-precorrin-2 C(20)-methyltransferase | S-Adenosyl-L-methionine + 2 H+ + Cobalt-precorrin 2 <=> S-Adenosyl-homocysteine + Cobalt-precorrin 3 | cytosol | 2.1.1.151 | Acholeplasmataceae_bacterium.CDS.1069 and Acholeplasmataceae_bacterium.CDS.1069_mRNA | -
O-Succinylbenzoyl-CoA 1,4-dihydroxy-2-naphthoate-lyase | Succinylbenzoyl-CoA => CoA + 1-4-Dihydroxy-2-naphthoate | cytosol | 4.1.3.36 | - | -
2-octaprenyl-6-methoxyphenol hydroxylase (anaerobic) | 2-Octaprenyl-6-methoxyphenol + 3 H2O + 2 ATP + NAD => 2-Octaprenyl-6-methoxy-1,4-benzoquinol + NADH + 2 ADP + 2 Phosphate + 3 H+ | cytosol | - | - | -
protoporphyrinogen oxidase (anaerobic) | ProtoporphyrinogenIX + 3 Fumarate => Protoporphyrin + 3 Succinate | cytosol | 1.3.3.4 | - | -
S-adenosylmethione:2-demethylmenaquinone methyltransferase | S-Adenosyl-L-methionine + 2-Demethylmenaquinone 8 => S-Adenosyl-homocysteine + H+ + Menaquinone 8 | cytosol | - | - | -
2-Octaprenyl-3-methyl-6-methoxy-1,4-benzoquinol hydroxylase (anaerobic) | 2-Octaprenyl3-methyl-6-methoxy- 1,4-benzoquinol + 3 H2O + 2 ATP + NAD => NADH + 2 ADP + 2 Phosphate + 3 H+ + 2-Octaprenyl-3-methyl-5-hydroxy-6-methoxy-1,4-benzoquinol | cytosol | - | - | -
2-Octaprenylphenol hydroxylase (anaerobic) | 2-Octaprenylphenol + 3 H2O + 2 ATP + NAD => 2-Octaprenyl-6-hydroxyphenol + NADH + 2 ADP + 2 Phosphate + 3 H+ | cytosol | - | - | -